Transport [c, g] in Saccharomyces cerevisiae S288C
Subsystem of Model Exported from COBRA Toolbox (hongzhonglu/yeast_GEM_multi_omics_analysis), a genome-scale metabolic model of Saccharomyces cerevisiae S288C. It holds 15 reactions and 3 genes.

reaction | equation | compartment | EC | gene rule | PMID
GDP-mannose antiport | GDP-alpha-D-mannose (s_0743) + GMP (s_0783) => GDP-alpha-D-mannose (s_0744) + GMP (s_0782) | cytoplasm | - | VRG4 [YGL225W] | -
GDP-alpha-D-mannose transport | GDP-alpha-D-mannose (s_0743) <=> GDP-alpha-D-mannose (s_0744) | cytoplasm | - | VRG4 [YGL225W] | -
GDP transport | GDP (s_0740) <=> GDP (s_0739) | cytoplasm | - | - | -
H+ diffusion | H+ (s_0794) <=> H+ (s_0797) | cytoplasm | - | - | -
water diffusion | H2O (s_0803) <=> H2O (s_0806) | cytoplasm | - | - | -
ceramide transport | ceramide backbone (s_3721) => ceramide backbone (s_3722) | cytoplasm | - | - | -
inositol phosphomannosylinositol phosphoceramide transport | inositol phosphomannosylinositol phosphoceramide backbone (s_0859) => inositol phosphomannosylinositol phosphoceramide backbone (s_3723) | cytoplasm | - | - | -
inositol-P-ceramide transport | inositol-P-ceramide backbone (s_0892) => inositol-P-ceramide backbone (s_3724) | cytoplasm | - | - | -
mannosylinositol phosphorylceramide transport | mannosylinositol phosphorylceramide backbone (s_1114) => mannosylinositol phosphorylceramide backbone (s_3725) | cytoplasm | - | - | -
Calcium-transporting ATPase 2 (EC 3.6.3.8) (Golgi Ca(2+)-ATPase) | H2O + Ca(2+) + ATP => H+ + phosphate + Ca(2+) + ADP | cytoplasm | - | PMR1 [YGL167C] | -
Anion/proton exchange transporter GEF1 (CLC protein GEF1) (ClC-A) (ClC-Y1) (Voltage-gated chloride channel) [Cleaved into: GEF1 N-terminal; GEF1 C-terminal] | chloride (s_3926) <=> chloride (s_3778) | cytoplasm | - | GEF1 [YJR040W] | -
phosphate transport | phosphate (s_1322) <=> phosphate (s_1325) | cytoplasm | - | - | -
UDP transport | UDP (s_1538) <=> UDP (s_1539) | cytoplasm | - | - | -
UMP transport | UMP (s_1545) <=> UMP (s_1546) | cytoplasm | - | - | -
UDP-N-acetyl-alpha-D-glucosamine transport | UDP-N-acetyl-alpha-D-glucosamine (s_1544) <=> UDP-N-acetyl-alpha-D-glucosamine (s_4025) | cytoplasm | - | - | -